One subsystem of Path2Models BMID000000140330, a genome-scale metabolic model of Nostoc sp. (strain PCC 7120 / UTEX 2576): 18 reactions and 13 genes.
The model assigns no subsystems; reactions are grouped by the KEGG pathway of their KEGG reaction, so a group may be only a fragment of its pathway. Arrows are two-way because the pipeline did not curate directions.

- H(+) + pyruvate + D-glyceraldehyde 3-phosphate ⇌ CO(2) + 1-deoxy-D-xylulose 5-phosphate(2-) in the intracellular. 1-Deoxy-D-xylulose-5-phosphate pyruvate-lyase (carboxylating) (EC 2.2.1.7), encoded by alr0599. KEGG R05636.
- H(+) + NADPH + 1-deoxy-D-xylulose 5-phosphate(2-) ⇌ 2-C-methyl-D-erythritol 4-phosphate(2-) + NADP(+) in the intracellular. 1-Deoxy-D-xylulose-5-phosphate isomeroreductase (EC 1.1.1.267), encoded by alr4351. KEGG R05688.
- H(+) + diphosphate(3-) + 4-CDP-2-C-methyl-D-erythritol(2-) ⇌ H(+) + 2-C-methyl-D-erythritol 4-phosphate(2-) + CTP(3-) in the intracellular. CTP: 2-C-Methyl-D-erythritol 4-phosphate cytidylyltransferase (EC 2.7.7.60), encoded by all5167. KEGG R05633.
- Dimethylallyl diphosphate + H2O + NADP(+) ⇌ H(+) + NADPH + 1-hydroxy-2-methyl-2-(E)-butenyl 4-diphosphate in the intracellular. dimethyallyl diphosphate:NADP+ oxidoreductase (EC 1.17.1.2), encoded by all0985. KEGG R07219.
- H(+) + 2-C-methyl-D-erythritol 2,4-cyclic diphosphate(2-) + 2 reduced ferredoxin ⇌ 2 oxidized ferredoxin + H2O + 1-hydroxy-2-methyl-2-(E)-butenyl 4-diphosphate in the intracellular. (E)-4-hydroxy-3-methylbut-2-en-1-yl-diphosphate:oxidized ferredoxin oxidoreductase (hydrating) (EC 1.17.7.1), encoded by all2501. KEGG R08689.
- Dimethylallyl diphosphate + H2O + NAD(+) ⇌ H(+) + NADH(2-) + 1-hydroxy-2-methyl-2-(E)-butenyl 4-diphosphate in the intracellular. R08210 (EC 1.17.1.2), encoded by all0985. KEGG R08210.
- H2O + NADP(+) + Isopentenyl diphosphate ⇌ H(+) + NADPH + 1-hydroxy-2-methyl-2-(E)-butenyl 4-diphosphate in the intracellular. isopentenyl-diphosphate:NAD(P)+ oxidoreductase (EC 1.17.1.2), encoded by all0985. KEGG R05884.
- H2O + NAD(+) + Isopentenyl diphosphate ⇌ H(+) + NADH(2-) + 1-hydroxy-2-methyl-2-(E)-butenyl 4-diphosphate in the intracellular. isopentenyl-diphosphate:NAD+ oxidoreductase (EC 1.17.1.2), encoded by all0985. KEGG R08209.
- H(+) + Geranylgeranyl diphosphate + 3 NADPH ⇌ 3 NADP(+) + Phytyl diphosphate in the intracellular. geranylgeranyl reductase (EC 1.3.1.83), encoded by alr0128. KEGG R02063.
- H(+) + 4-CDP-2-C-methyl-D-erythritol 2-phosphate + ADP ⇌ 4-CDP-2-C-methyl-D-erythritol(2-) + ATP in the intracellular. ATP:4-(Cytidine 5'-diphospho)-2-C-methyl-D-erythritol 2-phosphotransferase (EC 2.7.1.148), encoded by alr3230. KEGG R05634.
- 4-CDP-2-C-methyl-D-erythritol 2-phosphate ⇌ 2-C-methyl-D-erythritol 2,4-cyclic diphosphate(2-) + CMP in the intracellular. 2-Phospho-4-(cytidine 5'-diphospho)-2-C-methyl-D-erythritol CMP-lyase (cyclizing) (EC 4.6.1.12), encoded by alr3883. KEGG R05637.
- Dimethylallyl diphosphate ⇌ Isopentenyl diphosphate in the intracellular. Isopentenyl-diphosphate delta3-delta2-isomerase (EC 5.3.3.2), encoded by all4591. KEGG R01123.
- Dimethylallyl diphosphate + Isopentenyl diphosphate ⇌ Geranyl diphosphate + diphosphate(3-) in the intracellular. GPPSYN-RXN (EC 2.5.1.1, 2.5.1.10, 2.5.1.29), encoded by alr0213. KEGG R01658.
- Geranyl diphosphate + Isopentenyl diphosphate ⇌ diphosphate(3-) + Farnesyl diphosphate in the intracellular. Geranyl-diphosphate:isopentenyl-diphosphate geranyltrans-transferase (EC 2.5.1.1, 2.5.1.10, 2.5.1.29), encoded by alr0213. KEGG R02003.
- Farnesyl diphosphate + 8 Isopentenyl diphosphate ⇌ 8 diphosphate(3-) + Undecaprenyl diphosphate in the intracellular. (2E,6E)-farnesyl-diphosphate:isopentenyl-diphosphate cistransferase (adding 8 isopentenyl units) (EC 2.5.1.31), encoded by all2995 or all3432. KEGG R06447.
- Farnesyl diphosphate + Isopentenyl diphosphate ⇌ diphosphate(3-) + Geranylgeranyl diphosphate in the intracellular. trans,trans-Farnesyl-diphosphate:isopentenyl-diphosphate farnesyltranstransferase (EC 2.5.1.29), encoded by alr0213. KEGG R02061.
- H(+) + Geranylgeranyl diphosphate + 5 Isopentenyl diphosphate ⇌ 5 diphosphate(3-) + Solanesyl diphosphate in the intracellular. geranylgeranyl-diphosphate:isopentenyl-diphosphate transtransferase (adding 5 isopentenyl units) (EC 2.5.1.85), encoded by alr0096. KEGG R09251.
- H(+) + Geranyl diphosphate + 7 Isopentenyl diphosphate ⇌ 7 diphosphate(3-) + Solanesyl diphosphate in the intracellular. geranyl-diphosphate:isopentenyl-diphosphate transtransferase (adding 7 isopentenyl units) (EC 2.5.1.84), encoded by alr0096. KEGG R09250.

Genes: alr0599, alr4351, all5167, alr3230, alr3883, all2501, all0985, all4591, alr0213, all2995, all3432, alr0128, alr0096

Subsystem: Terpenoid backbone biosynthesis